One subsystem of C_beijerinckii_13821 (DriesClose/Validation-PaRMMoSaHN), a genome-scale metabolic model of an organism or community that the file does not name: 21 reactions and 9 genes.

reaction | equation | compartment | EC | gene rule | PMID
GTP 7,8-8,9-dihydrolase | H2O + GTP → 2 H+ + Formate + 7,8-Dihydroneopterin 3'-triphosphate | cytosol | 3.5.4.16 | EGBHEG_03925 | -
formamidopyrimidine nucleoside triphosphate amidohydrolase | H2O + Formamidopyrimidine nucleoside triphosphate ⇌ H+ + Formate + 2,5-Diaminopyrimidine nucleoside triphosphate | cytosol | 3.5.4.16 | EGBHEG_03925 | -
2,5-Diaminopyrimidine nucleoside triphosphate mutase | 2,5-Diaminopyrimidine nucleoside triphosphate ⇌ 2,5-Diamino-6-(5'-triphosphoryl-3',4'-trihydroxy-2'-oxopentyl)- amino-4-oxopyrimidine | cytosol | 3.5.4.16 | EGBHEG_03925 | -
2-Amino-4-hydroxy-6-(erythro-1,2,3-trihydroxypropyl) dihydropteridine triphosphate hydrolase | 2,5-Diamino-6-(5'-triphosphoryl-3',4'-trihydroxy-2'-oxopentyl)- amino-4-oxopyrimidine → H2O + 7,8-Dihydroneopterin 3'-triphosphate | cytosol | 3.5.4.16 | EGBHEG_03925 | -
2-Amino-4-hydroxy-6-(erythro-1,2,3-trihydroxypropyl) dihydropteridine triphosphate phosphohydrolase (alkaline optimum) | 3 H2O + 7,8-Dihydroneopterin 3'-triphosphate → 3 Phosphate + 2 H+ + Dihydroneopterin | cytosol | 3.1.3.2, 3.1.3.1 | EGBHEG_24515 | -
2-amino-4-hydroxy-6-(D-erythro-1,2,3-trihydroxypropyl)-7,8-dihydropteridine glycolaldehyde-lyase | Dihydroneopterin → Glycolaldehyde + 6-hydroxymethyl dihydropterin | cytosol | 4.1.2.25 | EGBHEG_23985 | -
2-amino-4-hydroxy-6-hydroxymethyl-7,8-dihydropteridine:4-aminobenzoate 2-amino-4-hydroxydihydropteridine-6-methenyltransferase | ABEE + 6-hydroxymethyl dihydropterin → H2O + Dihydropteroate | cytosol | 2.5.1.15 | EGBHEG_23990 | -
7,8-dihydropteroate:L-glutamate ligase (ADP-forming) | ATP + L-Glutamate + Dihydropteroate → Phosphate + H+ + ADP + Dihydrofolate | cytosol | 6.3.2.12 | EGBHEG_00145 | -
5,6,7,8-Tetrahydrofolate:NAD+ oxidoreductase | NAD + Tetrahydrofolate ⇌ H+ + NADH + Dihydrofolate | cytosol | 1.5.1.3, 1.5.1.4 | EGBHEG_06305 or EGBHEG_07070 or EGBHEG_08705 or EGBHEG_26550 | -
5,6,7,8-Tetrahydrofolate:NADP+ oxidoreductase | NADP + Tetrahydrofolate ⇌ H+ + NADPH + Dihydrofolate | cytosol | 1.5.1.3, 1.5.1.4 | EGBHEG_06305 or EGBHEG_07070 or EGBHEG_08705 or EGBHEG_26550 | -
Dihydrofolate:NAD+ oxidoreductase | NAD + Dihydrofolate ⇌ H+ + NADH + Folate | cytosol | 1.5.1.3, 1.5.1.4 | EGBHEG_06305 or EGBHEG_07070 or EGBHEG_08705 or EGBHEG_26550 | -
Dihydrofolate:NADP+ oxidoreductase | H+ + NADPH + Folate → NADP + Dihydrofolate | cytosol | 1.5.1.3, 1.5.1.4 | EGBHEG_06305 or EGBHEG_07070 or EGBHEG_08705 or EGBHEG_26550 | -
5,6,7,8-tetrahydrofolate:NADP+ oxidoreductase | 2 H+ + 2 NADPH + Folate → 2 NADP + Tetrahydrofolate | cytosol | 1.5.1.3, 1.5.1.4 | EGBHEG_06305 or EGBHEG_07070 or EGBHEG_08705 or EGBHEG_26550 | -
5,6,7,8-Tetrahydrofolate:NAD+ oxidoreductase | 2 H+ + 2 NADH + Folate → 2 NAD + Tetrahydrofolate | cytosol | 1.5.1.3, 1.5.1.4 | EGBHEG_06305 or EGBHEG_07070 or EGBHEG_08705 or EGBHEG_26550 | -
GTP 8,9-hydrolase | H2O + GTP → H+ + Formamidopyrimidine nucleoside triphosphate | cytosol | 3.5.4.16 | EGBHEG_03925 | -
Glycerone phosphate phosphohydrolase (alkaline optimum) | H2O + Glycerone-phosphate → Phosphate + Glycerone | cytosol | 3.1.3.2 | EGBHEG_24515 | -
10-Formyltetrahydrofolate:L-glutamate ligase (ADP-forming) | ATP + L-Glutamate + 10-Formyltetrahydrofolate → Phosphate + H+ + ADP + 10-Formyl-THF-L-glutamate | cytosol | 6.3.2.12 | EGBHEG_00145 | -
thiamin monophosphate phosphohydrolase | H2O + Thiamine phosphate → Phosphate + Thiamin | cytosol | 3.1.3.2 | EGBHEG_24515 | -
4-Nitrophenyl phosphate phosphohydrolase | H2O + 4-Nitrophenyl phosphate → Phosphate + PNP | cytosol | 3.1.3.2 | EGBHEG_24515 | -
2-amino-4-hydroxy-6-hydroxymethyl-7,8-dihydropteridine-diphosphate:4-aminobenzoate 2-amino-4-hydroxydihydropteridine-6-methenyltransferase | ABEE + 2-Amino-4-hydroxy-6-hydroxymethyl-7-8-dihydropteridinediphosphate → PPi + H+ + Dihydropteroate | cytosol | 2.5.1.15 | EGBHEG_23990 | -
alkaline phosphatase | H2O + ethylphosphate → Phosphate + Ethanol | cytosol | 3.1.3.2, 3.1.3.1 | EGBHEG_24515 | -

Genes: EGBHEG_03925, EGBHEG_06305, EGBHEG_07070, EGBHEG_08705, EGBHEG_26550, EGBHEG_24515, EGBHEG_00145, EGBHEG_23990, EGBHEG_23985

Subsystem: FOLATE-SYN-GS1